Lysine degradation in Sulfolobus islandicus (strain REY15A)
Subsystem of Path2Models BMID000000142477, a genome-scale metabolic model of Sulfolobus islandicus (strain REY15A). It holds 4 reactions and 10 genes.
The model assigns no subsystems; reactions are grouped by the KEGG pathway of their KEGG reaction, so a group may be only a fragment of its pathway. Arrows are two-way because the pipeline did not curate directions.

- CoA + acetoacetyl-CoA(4-) <=> 2 acetyl-CoA(4-) in the intracellular. Acetyl-CoA:acetyl-CoA C-acetyltransferase (EC 2.3.1.16, 2.3.1.9), encoded by SIRE_RS00875 [SiRe_0173] or SIRE_RS01475 [SiRe_0292] or SIRE_RS03625 [SiRe_0713] or SIRE_RS03630 [SiRe_0714] or SIRE_RS11810 [SiRe_2328] or SIRE_RS13030 [SiRe_2580].
- 2-oxoglutarate + L-2-aminoadipate <=> 2-oxoadipate(2-) + L-glutamate in the intracellular. L-2-aminoadipate:2-oxoglutarate aminotransferase (EC 2.6.1.39), encoded by SIRE_RS09635 [SiRe_1893].
- H2O + crotonoyl-CoA(4-) <=> (S)-3-hydroxybutanoyl-CoA(4-) in the intracellular. (S)-3-Hydroxybutanoyl-CoA hydro-lyase (EC 4.2.1.-, 4.2.1.116, 4.2.1.17, 4.2.1.55), encoded by SIRE_RS01545 [SiRe_0307].
- H(+) + NADH(2-) + acetoacetyl-CoA(4-) <=> (S)-3-hydroxybutanoyl-CoA(4-) + NAD(+) in the intracellular. (S)-3-Hydroxybutanoyl-CoA:NAD+ oxidoreductase (EC 1.1.1.157, 1.1.1.211, 1.1.1.35), encoded by SIRE_RS01545 [SiRe_0307] or SIRE_RS11400 [SiRe_2247] or SIRE_RS11820 [SiRe_2330].